Nucleotide Salvage Pathway in an organism or community that the file does not name
Subsystem of MegaModel for ASV10593 from 2 GCFs (ModelSEED/ProjectNotebooks), a genome-scale metabolic model of an organism or community that the file does not name. It holds 45 reactions and 55 genes.
The model file names no subsystems; reactions are grouped by the subsystem or pathway that their identifiers have in BiGG, VMH, KEGG or MetaCyc, so a group may be only a fragment of its pathway.

- Adenine + Water + proton -> Hypoxanthine + Ammonium in the cytosol. adenine deaminase (EC 3.5.4.2), encoded by WP_016897190.1 or Y15_RS0104460.
- Hypoxanthine + 5-Phospho-alpha-D-ribose 1-diphosphate -> IMP + Diphosphate in the cytosol. Hypoxanthine Phosphoribosyltransferase (Hypoxanthine) (EC 2.4.2.8), encoded by Y15_RS0101040.
- AMP + ATP <-> 2 ADP in the cytosol. Adenylate Kinase (EC 2.7.4.3), encoded by 1175629.3.246_17.peg.
- AMP + GTP <-> GDP + ADP in the cytosol. Adentylate Kinase (GTP) (EC 2.7.4.10, 2.7.4.4), encoded by 1175629.3.246_17.peg.
- ATP -> 3,5-cyclic AMP(1-) + Diphosphate in the cytosol. Adenylate Cyclase (EC 4.6.1.1), encoded by Y15_RS0107310 or Y15_RS0107310.
- Adenosine + ATP -> ADP + AMP + proton in the cytosol. Adenosine Kinase (EC 2.7.1.20, 2.7.1.74), encoded by Y15_RS0107445 or WP_016897725.1.
- ADPribose + Water -> alpha-D-Ribose 5-phosphate + AMP + 2 proton in the cytosol. ADPribose Diphosphatase (EC 3.6.1.13), encoded by Y15_RS0107050.
- 5-Phospho-alpha-D-ribose 1-diphosphate + Adenine -> AMP + Diphosphate in the cytosol. Adenine Phosphoribosyltransferase (EC 2.4.2.7, 2.4.2.8), encoded by WP_016897377.1 or Y15_RS0105525.
- Cytidine + Water + proton -> Uridine + Ammonium in the cytosol. Cytidine Deaminase (EC 3.5.4.5), encoded by Y15_RS0103565.
- ATP + Uridine -> ADP + proton + UMP in the cytosol. Uridine Kinase (ATP:Uridine) (EC 2.7.1.213, 2.7.1.48), encoded by Y15_RS0106425 or WP_016897540.1.
- ATP + UMP <-> ADP + UDP in the cytosol. UMP Kinase (EC 2.7.4.14, 2.7.4.22, 2.7.4.4), encoded by WP_016896572.1 or Y15_RS0101240 or Y15_RS0102155 or WP_016896747.1.
- GTP + Uridine -> GDP + proton + UMP in the cytosol. uridine kinase (GTP:Uridine) (EC 2.7.1.48), encoded by Y15_RS0106425 or WP_016897540.1.
- ATP + Cytidine -> ADP + CMP + proton in the cytosol. ATPcytidine 5-Phosphotransferase (EC 2.7.1.213, 2.7.1.48), encoded by Y15_RS0106425 or WP_016897540.1.
- Cytidine + GTP -> CMP + GDP + proton in the cytosol. cytidine kinase (GTP) (EC 2.7.1.213, 2.7.1.48), encoded by Y15_RS0106425 or WP_016897540.1.
- ATP + CMP <-> ADP + CDP in the cytosol. Cytidylate Kinase (CMP) (EC 2.7.4.14, 2.7.4.25), encoded by WP_016897594.1 or Y15_RS0106780.
- ATP + CDP <-> ADP + CTP in the cytosol. Nucleoside-Diphosphate Kinase (ATP:CDP) (EC 2.7.4.6), encoded by Y15_RS0107275 or WP_003141366.1.
- CDP + Reduced thioredoxin -> dCDP + Water + Oxidized thioredoxin in the cytosol. Ribonucleoside-Diphosphate Reductase (CDP) (EC 1.17.4.1), encoded by (WP_016896485.1 or Y15_RS0101910 or Y15_RS0100745) and (Y15_RS0101915 or Y15_RS0106275 or Y15_RS0101920 or Y15_RS0100735) and (Y15_RS0100740 or Y15_RS0106280).
- dCMP + ATP <-> ADP + dCDP in the cytosol. Cytidylate Kinase (dCMP) (EC 2.7.4.13, 2.7.4.14, 2.7.4.25), encoded by WP_016897594.1 or Y15_RS0106780.
- ATP + dCDP <-> ADP + dCTP in the cytosol. Nucleoside-Diphosphate Kinase (ATP:dCDP) (EC 2.7.4.6), encoded by Y15_RS0107275 or WP_003141366.1.
- dCTP + Water + proton -> dUTP + Ammonium in the cytosol. dCTP deaminase (EC 3.5.4.13), encoded by Y15_RS0103935.
- dUTP + Water -> dUMP + proton + Diphosphate in the cytosol. DUTP Diphosphatase (EC 3.6.1.-, 3.6.1.23, 3.6.1.9), encoded by Y15_RS0100770 or Y15_RS0103770 or WP_016897057.1 or Y15_RS0105460 or WP_000242080.1.
- dUMP + 5,10-Methylenetetrahydrofolate -> 7,8-Dihydrofolate + dTMP in the cytosol. Thymidylate Synthase (EC 2.1.1.45), encoded by 1175629.3.772_20.peg.
- dTMP + ATP -> ADP + dTDP in the cytosol. DTMP Kinase (EC 2.7.4.12, 2.7.4.13, 2.7.4.9), encoded by Y15_RS0108285 or WP_016897878.1.
- ATP + dTDP <-> ADP + dTTP in the cytosol. Nucleoside-Diphosphate Kinase (ATP:dTDP) (EC 2.7.4.6), encoded by Y15_RS0107275 or WP_003141366.1.
- ATP + dUDP <-> ADP + dUTP in the cytosol. Nucleoside-Diphosphate Kinase (ATP:dUDP) (EC 2.7.4.6), encoded by Y15_RS0107275 or WP_003141366.1.
- Deoxycytidine + Water + proton -> Deoxyuridine + Ammonium in the cytosol. Deoxycytidine Deaminase (EC 3.5.4.5), encoded by Y15_RS0103565.
- ATP + Deoxyuridine -> dUMP + ADP + proton in the cytosol. Deoxyuridine Kinase (ATP:Deoxyuridine) (EC 2.7.1.145, 2.7.1.21), encoded by WP_016897071.1 or Y15_RS0103845.
- dGMP + ATP <-> ADP + dGDP in the cytosol. Deoxyguanylate Kinase (dGMP:ATP) (EC 2.7.4.12, 2.7.4.13, 2.7.4.8), encoded by Y15_RS0102155 or WP_016896747.1 or Y15_RS0102155 or WP_016896747.1.
- ATP + dGDP <-> ADP + dGTP in the cytosol. Nucleoside-Diphosphate Kinase (ATP:dGDP) (EC 2.7.4.6), encoded by Y15_RS0107275 or WP_003141366.1.
- dGTP + Water -> Deoxyguanosine + triphosphate(5-) in the cytosol. Nucleoside triphosphate tripolyhydrolase (EC 3.1.5.1), encoded by Y15_RS0108155.
- Guanine + Water + proton -> Xanthine + Ammonium in the cytosol. Guanine Deaminase (EC 3.5.4.3), encoded by Y15_RS0102165 or WP_016896749.1.
- 5-Phospho-alpha-D-ribose 1-diphosphate + Xanthine -> Diphosphate + Xanthosine 5-phosphate in the cytosol. xanthine phosphoribosyltransferase (EC 2.4.2.22, 2.4.2.8), encoded by Y15_RS0101040 or WP_016896482.1 or Y15_RS0100730.
- Guanine + 5-Phospho-alpha-D-ribose 1-diphosphate -> GMP + Diphosphate in the cytosol. Guanine Phosphoribosyltransferase (EC 2.4.2.22, 2.4.2.7, 2.4.2.8), encoded by Y15_RS0101040.
- ATP + GMP <-> ADP + GDP in the cytosol. Guanylate Kinase (GMP:ATP) (EC 2.7.4.8), encoded by Y15_RS0102155 or WP_016896747.1 or WP_016896747.1 or Y15_RS0102155.
- Inosine + Water -> Hypoxanthine + D-ribose in the cytosol. Inosine hydrolase (EC 3.2.2.8), encoded by Y15_RS0106250 or Y15_RS0109150 or Y15_RS0105780 or WP_016897726.1.
- ATP + GDP <-> ADP + GTP in the cytosol. Nucleoside-Diphosphate Kinase (ATP:GDP) (EC 2.7.4.6), encoded by Y15_RS0107275 or WP_003141366.1.
- ATP + UDP <-> ADP + UTP in the cytosol. Nucleoside-Diphosphate Kinase (ATP:UDP) (EC 2.7.4.6), encoded by 1175629.3.1391_16.peg.
- ATP + proton + Nicotinate D-ribonucleotide -> Deamino-NAD+ + Diphosphate in the cytosol. Nicotinate-Nucleotide Adenylyltransferase (EC 2.7.7.1, 2.7.7.18), encoded by 1175629.3.1374_4.peg.
- ADP + Reduced thioredoxin -> dADP + Water + Oxidized thioredoxin in the cytosol. Ribonucleoside-Diphosphate Reductase (ADP) (EC 1.17.4.1), encoded by (Y15_RS0106280 or Y15_RS0100740) and (Y15_RS0100735 or Y15_RS0101920 or Y15_RS0106275 or Y15_RS0101915) and (WP_016896485.1 or Y15_RS0101910 or Y15_RS0100745).
- ATP + dADP <-> ADP + dATP in the cytosol. Nucleoside-Diphosphate Kinase (ATP:dADP) (EC 2.7.4.6), encoded by Y15_RS0107275 or WP_003141366.1.
- GDP + Reduced thioredoxin -> dGDP + Water + Oxidized thioredoxin in the cytosol. Ribonucleoside-Diphosphate Reductase (GDP) (EC 1.17.4.1), encoded by (WP_016896485.1 or Y15_RS0101910 or Y15_RS0100745) and (Y15_RS0100740 or Y15_RS0106280) and (Y15_RS0101915 or Y15_RS0106275 or Y15_RS0101920 or Y15_RS0100735).
- Reduced thioredoxin + UDP -> dUDP + Water + Oxidized thioredoxin in the cytosol. Ribonucleoside-Diphosphate Reductase (UDP) (EC 1.17.4.1), encoded by (Y15_RS0100745 or Y15_RS0101910 or WP_016896485.1) and (Y15_RS0106280 or Y15_RS0100740) and (Y15_RS0101920 or Y15_RS0100735 or Y15_RS0101915 or Y15_RS0106275).
- Thymidine + ATP -> ADP + dTMP + proton in the cytosol. Thymidine Kinase (ATP:Thymidine) (EC 2.7.1.145, 2.7.1.21), encoded by Y15_RS0103845 or WP_016897071.1.
- uracil + 5-Phospho-alpha-D-ribose 1-diphosphate -> Diphosphate + UMP in the cytosol. uracil phosphoribosyltransferase (EC 2.4.2.9), encoded by Y15_RS0105645 and (WP_016897076.1 or Y15_RS0103870 or Y15_RS0105645).
- xanthosine + Water -> D-ribose + Xanthine in the cytosol. Xanthosine hydrolase (EC 3.2.2.8), encoded by Y15_RS0109150 or Y15_RS0105780 or Y15_RS0106250.